One subsystem of SRR9219909.asm1 (Gibbons-Lab/2021_microbiome_course_data), a genome-scale metabolic model of an organism or community that the file does not name: 3 reactions and 7 genes.
The model file names no subsystems; reactions are grouped by the subsystem or pathway that their identifiers have in BiGG, VMH, KEGG or MetaCyc, so a group may be only a fragment of its pathway.

reaction | equation | compartment | EC | gene rule | PMID
Fatty acid  CoA ligase  tetradecanoate | ATP + CoA + Tetradecanoate (n-C14:0) => AMP + Diphosphate + Tetradecanoyl-CoA (n-C14:0CoA) | cytosol | - | k141_247_289 or k141_247_351 or k141_247_472 or k141_41_31 or k141_78_98 | -
3 hydroxyacyl CoA dehydratase  3 hydroxybutanoyl CoA | (S)-3-Hydroxybutanoyl-CoA <=> (R)-3-Hydroxybutyryl-CoA | cytosol | - | k141_247_239 | -
R hydroxy acyl CoA thioesterase  C40 | (R)-3-Hydroxybutyryl-CoA + H2O => (R)-3-Hydroxybutanoate + CoA + H+ | cytosol | - | k141_134_23 | -

Genes: k141_247_289, k141_247_351, k141_247_472, k141_41_31, k141_78_98, k141_247_239, k141_134_23

Subsystem: Fatty Acid Degradation